Pathway: Metabolic pathways - Shewanella polaris (part 7 of 8)
KEGG pathway spol01100
Organism: Shewanella polaris (Prokaryotes > Bacteria > other Gammaproteobacteria > Shewanella)
Genes are placed on KEGG's reference pathway by orthology. The organism may not use every step.

[Further reactions]
- 2-Oxobutanoate <=> 2-(alpha-Hydroxypropyl)thiamine diphosphate. 2-Oxobutanoate + Thiamin diphosphate <=> 2-(alpha-Hydroxypropyl)thiamine diphosphate + CO2 (R10996, EC 1.2.4.4). Catalysed by 2-oxoisovalerate dehydrogenase E1 component subunit alpha: FH971_10305; 2-oxoisovalerate dehydrogenase E1 component subunit beta: FH971_10300.
- 2-(alpha-Hydroxypropyl)thiamine diphosphate <=> Enzyme N6-(S-propyldihydrolipoyl)lysine. 2-(alpha-Hydroxypropyl)thiamine diphosphate + Enzyme N6-(lipoyl)lysine <=> Enzyme N6-(S-propyldihydrolipoyl)lysine + Thiamin diphosphate (R10997, EC 1.2.4.4). Catalysed by 2-oxoisovalerate dehydrogenase E1 component subunit alpha: FH971_10305; 2-oxoisovalerate dehydrogenase E1 component subunit beta: FH971_10300.
- (S)-3-Methyl-2-oxopentanoic acid <=> L-Isoleucine. L-Isoleucine + NAD+ + H2O <=> (S)-3-Methyl-2-oxopentanoic acid + Ammonia + NADH + H+ (R02196, EC 1.4.1.9). Catalysed by leucine dehydrogenase: FH971_11365.
- (S)-3-Methyl-2-oxopentanoic acid <=> [Dihydrolipoyllysine-residue (2-methylpropanoyl)transferase] S-(2-methylbutanoyl)dihydrolipoyllysine. (S)-3-Methyl-2-oxopentanoic acid + Enzyme N6-(lipoyl)lysine <=> [Dihydrolipoyllysine-residue (2-methylpropanoyl)transferase] S-(2-methylbutanoyl)dihydrolipoyllysine + CO2 (R04225, EC 1.2.4.4). Catalysed by 2-oxoisovalerate dehydrogenase E1 component subunit alpha: FH971_10305; 2-oxoisovalerate dehydrogenase E1 component subunit beta: FH971_10300.
- (S)-2-Methylbutanoyl-CoA <=> [Dihydrolipoyllysine-residue (2-methylpropanoyl)transferase] S-(2-methylbutanoyl)dihydrolipoyllysine. (S)-2-Methylbutanoyl-CoA + Enzyme N6-(dihydrolipoyl)lysine <=> CoA + [Dihydrolipoyllysine-residue (2-methylpropanoyl)transferase] S-(2-methylbutanoyl)dihydrolipoyllysine (R03174, EC 2.3.1.168). Catalysed by 2-oxoisovalerate dehydrogenase E2 component (dihydrolipoyl transacylase): FH971_10295.
- D-Fructose <=> D-Fructose 6-phosphate. ATP + D-Fructose <=> ADP + D-Fructose 6-phosphate (R00760, EC 2.7.1.4). Catalysed by fructokinase: FH971_10450, FH971_13065.
- D-Fructose 1-phosphate <=> Glycerone phosphate. D-Fructose 1-phosphate <=> Glycerone phosphate + D-Glyceraldehyde (R02568, EC 4.1.2.13). Catalysed by fructose-bisphosphate aldolase, class II: FH971_16655.
- alpha-D-Glucose <=> beta-D-Glucose (R01602, EC 5.1.3.3). Catalysed by aldose 1-epimerase: FH971_18425.
- alpha-D-Glucose <=> Dextrin. Dextrin + H2O <=> D-Glucose + Dextrin (R01791, EC 3.2.1.3). Catalysed by glucoamylase: FH971_08735.
- alpha-D-Glucose 6-phosphate <=> alpha-D-Glucose. Protein N(pi)-phospho-L-histidine + D-Glucose <=> Protein histidine + alpha-D-Glucose 6-phosphate (R02738, EC 2.7.1.199). Catalysed by sugar PTS system EIIA component: FH971_08695; glucose PTS system EIICB or EIICBA component: FH971_13345.
- CTP <=> CMP. CTP + H2O <=> CMP + Diphosphate (R00515, EC 3.6.1.9, 3.6.1.-). Catalysed by nucleoside triphosphate diphosphatase: mazG; nucleoside triphosphate pyrophosphatase: FH971_18740.
- CMP <=> Cytosine. CMP + H2O <=> Cytosine + D-Ribose 5-phosphate (R00510, EC 3.2.2.10). Catalysed by pyrimidine/purine-5'-nucleotide nucleosidase: FH971_05960.
- CMP <=> Cytidine. CMP + H2O <=> Cytidine + Orthophosphate (R00511, EC 3.1.3.5, 3.1.3.-). Catalysed by 5'-nucleotidase: FH971_14485; 5'-nucleotidase: FH971_08155; 5'/3'-nucleotidase: surE; pyrimidine 5'-nucleotidase: FH971_01670; 5'-nucleotidase / UDP-sugar diphosphatase: FH971_11540.
- Cytidine <=> Uridine. Cytidine + H2O <=> Uridine + Ammonia (R01878, EC 3.5.4.5). Catalysed by cytidine deaminase: cdd (FH971_08335).
- Uridine <=> Uracil. Uridine + H2O <=> Uracil + D-Ribose (R01080, EC 3.2.2.3, 3.2.2.8). Catalysed by pyrimidine-specific ribonucleoside hydrolase: rihA (FH971_19610).
- Cytidine <=> Cytosine. Cytidine + H2O <=> Cytosine + D-Ribose (R02137, EC 3.2.2.8). Catalysed by pyrimidine-specific ribonucleoside hydrolase: rihA.
- Cytidine <=> Cytosine. Cytidine + Orthophosphate <=> Cytosine + alpha-D-Ribose 1-phosphate (R02296, EC 2.4.2.2). Catalysed by purine/pyrimidine-nucleoside phosphorylase: FH971_01455.
- CMP <=> Cytidine. ATP + Cytidine <=> ADP + CMP (R00513, EC 2.7.1.48). Catalysed by uridine kinase: FH971_11260.
- CMP <=> Cytidine. UTP + Cytidine <=> UDP + CMP (R00516). Catalysed by uridine kinase: FH971_11260.
- CMP <=> Cytidine. GTP + Cytidine <=> GDP + CMP (R00517, EC 2.7.1.48). Catalysed by uridine kinase: FH971_11260.
- CMP <=> Cytidine. dATP + Cytidine <=> dADP + CMP (R01548). Catalysed by uridine kinase: FH971_11260.
- CMP <=> Cytidine. dGTP + Cytidine <=> dGDP + CMP (R02091). Catalysed by uridine kinase: FH971_11260.
- CMP <=> Cytidine. dCTP + Cytidine <=> dCDP + CMP (R02371). Catalysed by uridine kinase: FH971_11260.
- CMP <=> Cytidine. dUTP + Cytidine <=> dUDP + CMP (R02372). Catalysed by uridine kinase: FH971_11260.
- CDP <=> CMP. ATP + CMP <=> ADP + CDP (R00512, EC 2.7.4.25). Catalysed by CMP/dCMP kinase: FH971_09335.
- dCTP <=> dUTP. dCTP + H2O <=> dUTP + Ammonia (R02325, EC 3.5.4.13). Catalysed by dCTP deaminase: FH971_11255.
- dUDP <=> dUMP. ATP + dUMP <=> ADP + dUDP (R02098, EC 2.7.4.9). Catalysed by dTMP kinase: FH971_11240.
- dUMP <=> dCMP. dCMP + H2O <=> dUMP + Ammonia (R01663, EC 3.5.4.12). Catalysed by dCMP deaminase: FH971_17975.
- dUTP <=> UTP. UTP + Formate <=> dUTP + CO2 + H2O (R11635, EC 1.1.98.6). Catalysed by ribonucleoside-triphosphate reductase (formate): nrdD.
- CTP <=> dCTP. CTP + Formate <=> dCTP + CO2 + H2O (R11636, EC 1.1.98.6). Catalysed by ribonucleoside-triphosphate reductase (formate): nrdD.
- Glutaconyl-1-CoA <=> Crotonoyl-CoA. Glutaconyl-1-CoA <=> Crotonoyl-CoA + CO2 (R03028, EC 1.3.8.6, 7.2.4.5). Catalysed by carboxybiotin decarboxylase: FH971_14715.
- L-Serine <=> Dehydroalanine. L-Serine <=> Dehydroalanine + H2O (R00590, EC 4.3.1.17). Catalysed by L-serine dehydratase: FH971_11850.
- L-Serine <=> 5,10-Methylenetetrahydromethanopterin. L-Serine + 5,6,7,8-Tetrahydromethanopterin <=> 5,10-Methylenetetrahydromethanopterin + Glycine + H2O (R09099, EC 2.1.2.1). Catalysed by glycine hydroxymethyltransferase: FH971_14915.
- D-Glycerate <=> 2-Hydroxy-3-oxopropanoate. D-Glycerate + NAD+ <=> 2-Hydroxy-3-oxopropanoate + NADH + H+ (R01745, EC 1.1.1.60). Catalysed by 2-hydroxy-3-oxopropionate reductase: FH971_12050.
- D-Glycerate <=> 2-Hydroxy-3-oxopropanoate. D-Glycerate + NADP+ <=> 2-Hydroxy-3-oxopropanoate + NADPH + H+ (R01747, EC 1.1.1.60). Catalysed by 2-hydroxy-3-oxopropionate reductase: FH971_12050.
- N-Acetyl-D-glucosamine <=> N-Acetyl-alpha-D-glucosamine 1-phosphate. N-Acetyl-D-glucosamine + ATP <=> N-Acetyl-alpha-D-glucosamine 1-phosphate + ADP (R08968, EC 2.7.1.162, 2.7.1.-). Catalysed by N-acetylmuramate 1-kinase: FH971_04220.
- Chitobiose <=> N-Acetyl-D-glucosamine. Chitobiose + H2O <=> 2 N-Acetyl-D-glucosamine (R00022, EC 3.2.1.52). Catalysed by beta-N-acetylhexosaminidase: nagZ (FH971_11845).
- Uroporphyrinogen I <=> Coproporphyrinogen I. Uroporphyrinogen I <=> Coproporphyrinogen I + 4 CO2 (R04972, EC 4.1.1.37). Catalysed by uroporphyrinogen decarboxylase: hemE.
- Heme <=> Heme O. Heme + H2O + trans,trans-Farnesyl diphosphate <=> Heme O + Diphosphate (R07411, EC 2.5.1.141). Catalysed by heme o synthase: FH971_00975, FH971_01160.
- Heme O <=> Heme A. Heme O + H2O + 2 Acceptor <=> Heme A + 2 Reduced acceptor (R07412, EC 1.17.99.9). Catalysed by heme a synthase: FH971_01165.
- Hydroxyproline <=> L-1-Pyrroline-3-hydroxy-5-carboxylate. Hydroxyproline + NAD+ <=> L-1-Pyrroline-3-hydroxy-5-carboxylate + NADH + H+ (R03291, EC 1.5.1.2). Catalysed by pyrroline-5-carboxylate reductase: FH971_05500.
- Hydroxyproline <=> L-1-Pyrroline-3-hydroxy-5-carboxylate. Hydroxyproline + NADP+ <=> L-1-Pyrroline-3-hydroxy-5-carboxylate + NADPH + H+ (R03293, EC 1.5.1.2). Catalysed by pyrroline-5-carboxylate reductase: FH971_05500.
- alpha-D-Ribose 1-phosphate <=> D-Ribose 5-phosphate (R01057, EC 5.4.2.2, 5.4.2.7). Catalysed by phosphoglucomutase: FH971_10395; phosphopentomutase: FH971_15030.
- UMP <=> UTP. UTP + H2O <=> UMP + Diphosphate (R00662, EC 3.6.1.9, 3.6.1.-). Catalysed by nucleoside triphosphate diphosphatase: mazG; nucleoside triphosphate pyrophosphatase: FH971_18740; UTP pyrophosphatase: FH971_07580.
- UMP <=> Uridine. UMP + H2O <=> Uridine + Orthophosphate (R00963, EC 3.1.3.5, 3.1.3.-). Catalysed by 5'-nucleotidase: FH971_14485; 5'-nucleotidase: FH971_08155; 5'/3'-nucleotidase: surE; pyrimidine 5'-nucleotidase: FH971_01670; 5'-nucleotidase / UDP-sugar diphosphatase: FH971_11540.
- UMP <=> Uracil. UMP + Diphosphate <=> Uracil + 5-Phospho-alpha-D-ribose 1-diphosphate (R00966, EC 2.4.2.9). Catalysed by uracil phosphoribosyltransferase: FH971_12310.
- UMP <=> Uridine. UTP + Uridine <=> UDP + UMP (R00967). Catalysed by uridine kinase: FH971_11260.
- UMP <=> Uridine. GTP + Uridine <=> GDP + UMP (R00968, EC 2.7.1.48). Catalysed by uridine kinase: FH971_11260.
- UMP <=> Uridine. ITP + Uridine <=> IDP + UMP (R00970). Catalysed by uridine kinase: FH971_11260.
- UMP <=> Uridine. dGTP + Uridine <=> dGDP + UMP (R01880). Catalysed by uridine kinase: FH971_11260.
- UMP <=> Uridine. dTTP + Uridine <=> dTDP + UMP (R02097). Catalysed by uridine kinase: FH971_11260.
- UMP <=> Uridine. dCTP + Uridine <=> dCDP + UMP (R02327). Catalysed by uridine kinase: FH971_11260.
- UMP <=> Uridine. dUTP + Uridine <=> dUDP + UMP (R02332). Catalysed by uridine kinase: FH971_11260.
- UMP <=> Uracil. UMP + H2O <=> Uracil + D-Ribose 5-phosphate (R12955, EC 3.2.2.10). Catalysed by pyrimidine/purine-5'-nucleotide nucleosidase: FH971_05960.
- Riboflavin <=> FMN. FMN + H2O <=> Riboflavin + Orthophosphate (R00548, EC 3.1.3.102). Catalysed by FMN hydrolase / 5-amino-6-(5-phospho-D-ribitylamino)uracil phosphatase: FH971_02155.
- Thiamin diphosphate <=> Thiamin monophosphate. Thiamin diphosphate + H2O <=> Thiamin monophosphate + Orthophosphate (R00615, EC 3.6.1.-). Catalysed by ribosome biogenesis GTPase / thiamine phosphate phosphatase: rsgA.
- Thiamin diphosphate <=> Thiamin triphosphate. Thiamin diphosphate + ADP <=> Thiamin triphosphate + AMP (R11319, EC 2.7.4.3). Catalysed by adenylate kinase: FH971_07830.
- Inositol 1-phosphate <=> myo-Inositol. Inositol 1-phosphate + H2O <=> myo-Inositol + Orthophosphate (R01185, EC 3.1.3.25). Catalysed by myo-inositol-1(or 4)-monophosphatase: suhB.
- 2-Polyprenyl-6-methoxyphenol <=> 2-Polyprenyl-6-methoxy-1,4-benzoquinone. 2-Polyprenyl-6-methoxyphenol + Oxygen <=> 2-Polyprenyl-6-methoxy-1,4-benzoquinone + H2O (R08773, EC 1.14.13.-). Catalysed by 2-octaprenyl-6-methoxyphenol hydroxylase: ubiH.
- 2-Polyprenyl-6-methoxy-1,4-benzoquinone <=> 2-Polyprenyl-3-methyl-6-methoxy-1,4-benzoquinone. 2-Polyprenyl-6-methoxy-1,4-benzoquinone + S-Adenosyl-L-methionine <=> 2-Polyprenyl-3-methyl-6-methoxy-1,4-benzoquinone + S-Adenosyl-L-homocysteine (R08774). Catalysed by demethylmenaquinone methyltransferase / 2-methoxy-6-polyprenyl-1,4-benzoquinol methylase: ubiE.
- 2-Polyprenyl-3-methyl-6-methoxy-1,4-benzoquinone <=> 2-Polyprenyl-3-methyl-5-hydroxy-6-methoxy-1,4-benzoquinone. 2-Polyprenyl-3-methyl-6-methoxy-1,4-benzoquinone + Reduced acceptor + Oxygen <=> 2-Polyprenyl-3-methyl-5-hydroxy-6-methoxy-1,4-benzoquinone + Acceptor + H2O (R08775, EC 1.14.13.-). Catalysed by 3-demethoxyubiquinol 3-hydroxylase: ubiF.
- Links Ubiquinol and Ubiquinone. 2 Ubiquinol + Oxygen + 4 H+ <=> 2 Ubiquinone + 2 H2O + 4 H+ (R11325, EC 7.1.1.7). Catalysed by cytochrome bd ubiquinol oxidase subunit I: FH971_14325; cytochrome bd ubiquinol oxidase subunit II: cydB (FH971_14320).
- Links Ubiquinol and Ubiquinone. 2 Ubiquinol + Oxygen + 8 H+ <=> 2 Ubiquinone + 2 H2O + 8 H+ (R11335, EC 7.1.1.3). Catalysed by cytochrome o ubiquinol oxidase subunit II: cyoA (FH971_00995); cytochrome o ubiquinol oxidase subunit I: cyoB (FH971_00990).
- meso-2,6-Diaminoheptanedioate <=> UDP-N-acetylmuramoyl-L-alanyl-gamma-D-glutamyl-meso-2,6-diaminopimelate. ATP + UDP-N-acetylmuramoyl-L-alanyl-D-glutamate + meso-2,6-Diaminoheptanedioate <=> ADP + Orthophosphate + UDP-N-acetylmuramoyl-L-alanyl-gamma-D-glutamyl-meso-2,6-diaminopimelate (R02788, EC 6.3.2.13). Catalysed by UDP-N-acetylmuramoyl-L-alanyl-D-glutamate--2,6-diaminopimelate ligase: murE (FH971_00600).
- UDP-N-acetylmuramoyl-L-alanyl-gamma-D-glutamyl-meso-2,6-diaminopimelate <=> UDP-N-acetylmuramoyl-L-alanyl-D-glutamyl-6-carboxy-L-lysyl-D-alanyl-D-alanine. ATP + UDP-N-acetylmuramoyl-L-alanyl-gamma-D-glutamyl-meso-2,6-diaminopimelate + D-Alanyl-D-alanine <=> ADP + Orthophosphate + UDP-N-acetylmuramoyl-L-alanyl-D-glutamyl-6-carboxy-L-lysyl-D-alanyl-D-alanine (R04617, EC 6.3.2.10). Catalysed by UDP-N-acetylmuramoyl-tripeptide--D-alanyl-D-alanine ligase: murF (FH971_00605).
- UDP-N-acetylmuramoyl-L-alanyl-D-glutamyl-6-carboxy-L-lysyl-D-alanyl-D-alanine <=> Undecaprenyl-diphospho-N-acetylmuramoyl-L-alanyl-D-glutamyl-meso-2,6-diaminopimeloyl-D-alanyl-D-alanine. UDP-N-acetylmuramoyl-L-alanyl-D-glutamyl-6-carboxy-L-lysyl-D-alanyl-D-alanine + di-trans,poly-cis-Undecaprenyl phosphate <=> UMP + Undecaprenyl-diphospho-N-acetylmuramoyl-L-alanyl-D-glutamyl-meso-2,6-diaminopimeloyl-D-alanyl-D-alanine (R05630, EC 2.7.8.13). Catalysed by phospho-N-acetylmuramoyl-pentapeptide-transferase: mraY (FH971_00610).
- Undecaprenyl-diphospho-N-acetylmuramoyl-L-alanyl-D-glutamyl-meso-2,6-diaminopimeloyl-D-alanyl-D-alanine <=> Undecaprenyl-diphospho-N-acetylmuramoyl-(N-acetylglucosamine)-L-alanyl-D-glutamyl-meso-2,6-diaminopimeloyl-D-alanyl-D-alanine. Undecaprenyl-diphospho-N-acetylmuramoyl-L-alanyl-D-glutamyl-meso-2,6-diaminopimeloyl-D-alanyl-D-alanine + UDP-N-acetyl-alpha-D-glucosamine <=> Undecaprenyl-diphospho-N-acetylmuramoyl-(N-acetylglucosamine)-L-alanyl-D-glutamyl-meso-2,6-diaminopimeloyl-D-alanyl-D-alanine + UDP (R05032, EC 2.4.1.227). Catalysed by UDP-N-acetylglucosamine--N-acetylmuramyl-(pentapeptide) pyrophosphoryl-undecaprenol N-acetylglucosamine transferase: murG (FH971_00625).
- UDP-glucose <=> D-Glucose 1-phosphate. UDP-glucose + H2O <=> UMP + D-Glucose 1-phosphate (R00287, EC 3.6.1.9). Catalysed by nucleoside triphosphate diphosphatase: mazG.
- Sucrose <=> D-Glucose + D-Fructose. Sucrose + H2O <=> D-Fructose + D-Glucose (R00801, EC 3.2.1.20). Catalysed by alpha-glucosidase: FH971_08745, FH971_08820.
- Sucrose <=> D-Glucose 1-phosphate. Sucrose + Orthophosphate <=> D-Fructose + D-Glucose 1-phosphate (R00803, EC 2.4.1.7). Catalysed by sucrose phosphorylase: FH971_05560.
- Cellobiose <=> D-Glucose. Cellobiose + H2O <=> 2 D-Glucose (R00306, EC 3.2.1.21). Catalysed by beta-glucosidase: FH971_13075, FH971_13130; beta-glucosidase: FH971_13085.
- Cellulose <=> Cellodextrin. Cellulose + H2O <=> Cellulose + Cellodextrin (R11307, EC 3.2.1.4). Catalysed by endoglucanase: FH971_18175.
- Cellodextrin <=> Cellobiose. Cellodextrin + (n-2) H2O <=> (n-2) D-Glucose + Cellobiose (R02887, EC 3.2.1.21). Catalysed by beta-glucosidase: FH971_13075, FH971_13130; beta-glucosidase: FH971_13085.
- Cellodextrin <=> Cellobiose (R11308, EC 3.2.1.4). Catalysed by endoglucanase: FH971_18175.
- beta-D-Glucoside <=> D-Glucose. beta-D-Glucoside + H2O <=> D-Glucose + ROH (R03527, EC 3.2.1.21). Catalysed by beta-glucosidase: FH971_13075, FH971_13130; beta-glucosidase: FH971_13085.
- O-Succinyl-L-homoserine <=> 2-Oxobutanoate. O-Succinyl-L-homoserine + H2O <=> 2-Oxobutanoate + Succinate + Ammonia (R00999, EC 2.5.1.48). Catalysed by cystathionine gamma-synthase: metB.
- O-Succinyl-L-homoserine <=> L-Homocysteine. O-Succinyl-L-homoserine + Hydrogen sulfide <=> L-Homocysteine + Succinate (R01288, EC 2.5.1.48). Catalysed by cystathionine gamma-synthase: metB.
- (Indol-3-yl)acetamide <=> Indole-3-acetate. (Indol-3-yl)acetamide + H2O <=> Indole-3-acetate + Ammonia (R03096, EC 3.5.1.4). Catalysed by amidase: FH971_08215.
- 3-Hydroxyanthranilate <=> Cinnavalininate. 2 3-Hydroxyanthranilate + 4 Oxygen <=> Cinnavalininate + 2 Superoxide + 2 Hydrogen peroxide + 2 H+ (R02670, EC 1.11.1.21, 1.11.1.6). Catalysed by catalase: FH971_02745; catalase-peroxidase: katG.
- Nicotinate D-ribonucleotide <=> Deamino-NAD+. Deamino-NAD+ + H2O <=> AMP + Nicotinate D-ribonucleotide (R03004, EC 3.6.1.9). Catalysed by nucleoside triphosphate diphosphatase: mazG.
- Nicotinate D-ribonucleotide <=> Nicotinate D-ribonucleoside. Nicotinate D-ribonucleotide + H2O <=> Nicotinate D-ribonucleoside + Orthophosphate (R03346, EC 3.1.3.5). Catalysed by 5'-nucleotidase: FH971_14485; 5'-nucleotidase: FH971_08155; 5'/3'-nucleotidase: surE; 5'-nucleotidase / UDP-sugar diphosphatase: FH971_11540.
- Nicotinate D-ribonucleoside <=> Nicotinate. Nicotinate D-ribonucleoside + Orthophosphate <=> Nicotinate + alpha-D-Ribose 1-phosphate + H+ (R02295, EC 2.4.2.1). Catalysed by purine-nucleoside phosphorylase: deoD.
- NAD+ <=> NADP+. ATP + NAD+ <=> ADP + NADP+ (R00104, EC 2.7.1.23). Catalysed by NAD+ kinase: nadK (FH971_05875).
- NAD+ <=> Nicotinamide. NAD+ + Histone N6-acetyl-L-lysine + H2O <=> Nicotinamide + Histone-L-lysine + O-Acetyl-ADP-ribose + H+ (R10633, EC 2.3.1.286). Catalysed by NAD-dependent protein deacetylase/lipoamidase: cobB (FH971_11685).
- NAD+ <=> Nicotinamide. NAD+ + Protein N6-acetyl-L-lysine + H2O <=> Nicotinamide + Protein lysine + O-Acetyl-ADP-ribose + H+ (R10634, EC 2.3.1.286). Catalysed by NAD-dependent protein deacetylase/lipoamidase: cobB.
- NAD+ <=> NADP+. NADPH + NAD+ + H+ <=> NADP+ + NADH + H+ (R13176, EC 7.1.1.1). Catalysed by proton-translocating NAD(P)+ transhydrogenase subunit alpha: FH971_03365; proton-translocating NAD(P)+ transhydrogenase subunit beta: pntB (FH971_03360).
- dGDP <=> dGTP. dGTP + Pyruvate <=> dGDP + Phosphoenolpyruvate (R01858, EC 2.7.1.40). Catalysed by pyruvate kinase: pyk.
- dGDP <=> dGMP. ATP + dGMP <=> ADP + dGDP (R02090, EC 2.7.4.8). Catalysed by guanylate kinase: FH971_01655.
- dCDP <=> dCMP. ATP + dCMP <=> ADP + dCDP (R01665, EC 2.7.4.25). Catalysed by CMP/dCMP kinase: FH971_09335.
- 4-Methyl-2-oxopentanoate <=> L-Leucine. L-Leucine + H2O + NAD+ <=> 4-Methyl-2-oxopentanoate + Ammonia + NADH + H+ (R01088, EC 1.4.1.9). Catalysed by leucine dehydrogenase: FH971_11365.
- Links Enzyme N6-(lipoyl)lysine + 4-Methyl-2-oxopentanoate and [Dihydrolipoyllysine-residue (2-methylpropanoyl)transferase] S-(3-methylbutanoyl)dihydrolipoyllysine. 4-Methyl-2-oxopentanoate + Enzyme N6-(lipoyl)lysine <=> [Dihydrolipoyllysine-residue (2-methylpropanoyl)transferase] S-(3-methylbutanoyl)dihydrolipoyllysine + CO2 (R01702, EC 1.2.4.4). Catalysed by 2-oxoisovalerate dehydrogenase E1 component subunit alpha: FH971_10305; 2-oxoisovalerate dehydrogenase E1 component subunit beta: FH971_10300.
- (Alginate)n <=> Oligouronide with 4-deoxy-alpha-L-erythro-hex-4-enopyranuronosyl group (R03706, EC 4.2.2.3). Catalysed by poly(beta-D-mannuronate) lyase: FH971_04075.
- 2-(alpha-D-Mannosyl)-3-phosphoglycerate <=> 2-O-(alpha-D-Mannosyl)-D-glycerate. 2-(alpha-D-Mannosyl)-3-phosphoglycerate + H2O <=> 2-O-(alpha-D-Mannosyl)-D-glycerate + Orthophosphate (R05790, EC 3.1.3.70). Catalysed by mannosyl-3-phosphoglycerate phosphatase: FH971_05550.
- L-Alanine <=> Pyruvate. L-Alanine + NAD+ + H2O <=> Pyruvate + Ammonia + NADH + H+ (R00396, EC 1.4.1.1). Catalysed by alanine dehydrogenase: ald (FH971_08835).
- L-Alanine <=> D-Alanine (R00401, EC 5.1.1.1). Catalysed by alanine racemase: alr (FH971_17355).
- Formate <=> CO2. Formate + NAD+ <=> H+ + CO2 + NADH (R00519, EC 1.17.1.9). Catalysed by formate dehydrogenase major subunit: FH971_00305, FH971_00350, FH971_16025; formate dehydrogenase iron-sulfur subunit: FH971_00310, FH971_00355; formate dehydrogenase subunit gamma: FH971_00315, FH971_00360.
- 4-Guanidinobutanamide <=> 4-Guanidinobutanoate. 4-Guanidinobutanamide + H2O <=> 4-Guanidinobutanoate + Ammonia (R03180, EC 3.5.1.4). Catalysed by amidase: FH971_08215.
- Indole <=> L-Tryptophan. L-Serine + Indole <=> L-Tryptophan + H2O (R00674, EC 4.2.1.20). Catalysed by tryptophan synthase alpha chain: trpA; tryptophan synthase beta chain: trpB.
- Pyridoxal phosphate <=> Pyridoxamine phosphate. Pyridoxamine phosphate + H2O + Oxygen <=> Pyridoxal phosphate + Ammonia + Hydrogen peroxide (R00277, EC 1.4.3.5). Catalysed by pyridoxamine 5'-phosphate oxidase: pdxH.
- O-Phospho-L-serine <=> L-Cysteine. O-Phospho-L-serine + Hydrogen sulfide <=> L-Cysteine + Orthophosphate (R07274, EC 2.5.1.47). Catalysed by cysteine synthase: cysK, FH971_10575.
- Thymine <=> Thymidine. Thymidine + Orthophosphate <=> Thymine + 2-Deoxy-D-ribose 1-phosphate (R01570, EC 2.4.2.2, 2.4.2.4). Catalysed by thymidine phosphorylase: deoA (FH971_15035); purine/pyrimidine-nucleoside phosphorylase: FH971_01455.
- Thymidine <=> dTMP. ATP + Thymidine <=> ADP + dTMP (R01567, EC 2.7.1.21). Catalysed by thymidine kinase: FH971_06070.
- dTTP <=> dTMP. dTTP + H2O <=> dTMP + Diphosphate (R11323, EC 3.6.1.9, 3.6.1.-). Catalysed by nucleoside triphosphate diphosphatase: mazG; nucleoside triphosphate pyrophosphatase: FH971_18740.
- dTMP <=> Thymine. dTMP + H2O <=> Thymine + 2-Deoxy-D-ribose 1-phosphate (R12956, EC 3.2.2.10). Catalysed by pyrimidine/purine-5'-nucleotide nucleosidase: FH971_05960.
- Thymidine <=> dTMP. dTMP + H2O <=> Thymidine + Orthophosphate (R01569, EC 3.1.3.5, 3.1.3.89, 3.1.3.-). Catalysed by 5'-nucleotidase: FH971_14485; 5'-nucleotidase: FH971_08155; 5'/3'-nucleotidase: surE; 5'-deoxynucleotidase: FH971_10440; pyrimidine 5'-nucleotidase: FH971_01670; 5'-nucleotidase / UDP-sugar diphosphatase: FH971_11540.
- 7,8-Diaminononanoate <=> 8-Amino-7-(carboxyamino)nonanoate. 7,8-Diaminononanoate + CO2 <=> 8-Amino-7-(carboxyamino)nonanoate (R12933, EC 6.3.3.3). Catalysed by dethiobiotin synthetase: bioD.
- 3-Hydroxypimeloyl-CoA <=> 3-Oxopimeloyl-CoA. 3-Hydroxypimeloyl-CoA + NAD+ <=> 3-Oxopimeloyl-CoA + NADH + H+ (R05305, EC 1.1.1.35). Catalysed by 3-hydroxyacyl-CoA dehydrogenase / enoyl-CoA hydratase / 3-hydroxybutyryl-CoA epimerase: fadJ; 3-hydroxyacyl-CoA dehydrogenase / enoyl-CoA hydratase / 3-hydroxybutyryl-CoA epimerase / enoyl-CoA isomerase: fadB.
- 3-Oxopimeloyl-CoA <=> Glutaryl-CoA. 3-Oxopimeloyl-CoA + CoA <=> Glutaryl-CoA + Acetyl-CoA (R05586, EC 2.3.1.16). Catalysed by acetyl-CoA acyltransferase: fadA, fadI.
- Biotin <=> Biotinyl-5'-AMP. ATP + Biotin <=> Diphosphate + Biotinyl-5'-AMP (R01074, EC 6.3.4.15). Catalysed by BirA family transcriptional regulator, biotin operon repressor / biotin---[acetyl-CoA-carboxylase] ligase: birA (FH971_19505).
- Biotinyl-5'-AMP <=> Holo-[carboxylase]. Biotinyl-5'-AMP + Apo-[carboxylase] <=> AMP + Holo-[carboxylase] (R05145, EC 6.3.4.15). Catalysed by BirA family transcriptional regulator, biotin operon repressor / biotin---[acetyl-CoA-carboxylase] ligase: birA.
- HCO3- <=> CO2. HCO3- + H+ <=> CO2 + H2O (R10092, EC 4.2.1.1). Catalysed by carbonic anhydrase: FH971_08670, FH971_11900.
- Starch <=> alpha-D-Glucose. Starch + H2O <=> D-Glucose + Starch (R01790, EC 3.2.1.3). Catalysed by glucoamylase: FH971_08735.
- Maltose <=> D-Glucose. Maltose + H2O <=> 2 D-Glucose (R00028, EC 3.2.1.20). Catalysed by alpha-glucosidase: FH971_08745, FH971_08820.
- Maltose <=> D-Glucose. Amylose + n D-Glucose <=> n Maltose (R05196, EC 2.4.1.25). Catalysed by 4-alpha-glucanotransferase: malQ.
- Tetrahydrobiopterin <=> 4a-Hydroxytetrahydrobiopterin. L-Phenylalanine + Tetrahydrobiopterin + Oxygen <=> L-Tyrosine + 4a-Hydroxytetrahydrobiopterin (R07211, EC 1.14.16.1). Catalysed by phenylalanine-4-hydroxylase: FH971_13030.
- 4a-Hydroxytetrahydrobiopterin <=> Dihydrobiopterin. 4a-Hydroxytetrahydrobiopterin <=> Dihydrobiopterin + H2O (R04734, EC 4.2.1.96). Catalysed by 4a-hydroxytetrahydrobiopterin dehydratase: FH971_13025.
- Tetrahydrobiopterin <=> 7,8-Dihydrobiopterin. Tetrahydrobiopterin + NADP+ <=> 7,8-Dihydrobiopterin + NADPH + H+ (R11765, EC 1.5.1.3). Catalysed by dihydrofolate reductase: folA.
- Naringenin <=> Naringenin 7-O-beta-D-glucoside. Naringenin 7-O-beta-D-glucoside + H2O <=> Naringenin + beta-D-Glucose (R13081, EC 3.2.1.21). Catalysed by beta-glucosidase: FH971_13075, FH971_13130; beta-glucosidase: FH971_13085.
- (S)-4-Hydroxymandelonitrile <=> Dhurrin. Dhurrin + H2O <=> (S)-4-Hydroxymandelonitrile + beta-D-Glucose (R10035, EC 3.2.1.21). Catalysed by beta-glucosidase: FH971_13075, FH971_13130; beta-glucosidase: FH971_13085.
- Reduced FMN <=> Prenylated FMNH2. Dimethylallyl phosphate + Reduced FMN <=> Prenylated FMNH2 + Orthophosphate (R11225, EC 2.5.1.129). Catalysed by flavin prenyltransferase: FH971_03015.
- S-(Hydroxymethyl)glutathione <=> S-Formylglutathione. S-(Hydroxymethyl)glutathione + NAD+ <=> S-Formylglutathione + NADH + H+ (R06983, EC 1.1.1.284). Catalysed by S-(hydroxymethyl)glutathione dehydrogenase / alcohol dehydrogenase: FH971_20315.
- S-Formylglutathione <=> Formate. S-Formylglutathione + H2O <=> Formate + Glutathione (R00527, EC 3.1.2.12). Catalysed by S-formylglutathione hydrolase: fghA (FH971_20310).
- Molybdoenzyme molybdenum cofactor <=> Guanylyl molybdenum cofactor. Molybdoenzyme molybdenum cofactor + GTP <=> Guanylyl molybdenum cofactor + Diphosphate (R11581, EC 2.7.7.77). Catalysed by molybdenum cofactor guanylyltransferase: mobA (FH971_19775).
- Molybdoenzyme molybdenum cofactor <=> Cytidylyl molybdenum cofactor. Molybdoenzyme molybdenum cofactor + CTP <=> Cytidylyl molybdenum cofactor + Diphosphate (R11582, EC 2.7.7.76). Catalysed by molybdenum cofactor cytidylyltransferase: FH971_12550.
- Propanoate <=> Propanoyl-CoA. ATP + Propanoate + CoA <=> AMP + Diphosphate + Propanoyl-CoA (R00925, EC 6.2.1.1, 6.2.1.17). Catalysed by acetyl-CoA synthetase: acs; propionyl-CoA synthetase: FH971_06135.
- Propanoate <=> Propanoyl phosphate. ATP + Propanoate <=> ADP + Propanoyl phosphate (R01353, EC 2.7.2.1). Catalysed by acetate kinase: FH971_07390.
- myo-Inositol 4-phosphate <=> myo-Inositol. myo-Inositol 4-phosphate + H2O <=> myo-Inositol + Orthophosphate (R01186, EC 3.1.3.25). Catalysed by myo-inositol-1(or 4)-monophosphatase: suhB.
- Agmatine <=> N-Carbamoylputrescine. Agmatine + H2O <=> N-Carbamoylputrescine + Ammonia (R01416, EC 3.5.3.12). Catalysed by agmatine deiminase: aguA (FH971_08210).
- Putrescine <=> 4-Aminobutyraldehyde. Putrescine + Pyruvate <=> 4-Aminobutyraldehyde + L-Alanine (R08714, EC 2.6.1.113). Catalysed by putrescine---pyruvate transaminase: FH971_04745.
- 3,4-Dihydroxymandelaldehyde <=> 3,4-Dihydroxyphenylethyleneglycol. 3,4-Dihydroxyphenylethyleneglycol + NAD+ <=> 3,4-Dihydroxymandelaldehyde + NADH + H+ (R04880, EC 1.1.1.1). Catalysed by S-(hydroxymethyl)glutathione dehydrogenase / alcohol dehydrogenase: FH971_20315; acetaldehyde dehydrogenase / alcohol dehydrogenase: adhE; alcohol dehydrogenase: yiaY (FH971_05845).
- N-Methylhydantoin <=> N-Carbamoylsarcosine. ATP + N-Methylhydantoin + 2 H2O <=> ADP + Orthophosphate + N-Carbamoylsarcosine (R03187, EC 3.5.2.14). Catalysed by N-methylhydantoinase A: FH971_03345; N-methylhydantoinase B: FH971_03340.
- L-Glutamate 5-semialdehyde <=> L-Glutamate. L-Glutamate 5-semialdehyde + NAD+ + H2O <=> L-Glutamate + NADH + H+ (R00245, EC 1.2.1.88). Catalysed by RHH-type transcriptional regulator, proline utilization regulon repressor / proline dehydrogenase / delta 1-pyrroline-5-carboxylate dehydrogenase: putA.
- 3'-Phosphoadenylyl sulfate <=> Adenylyl sulfate. 3'-Phosphoadenylyl sulfate + H2O <=> Adenylyl sulfate + Orthophosphate (R00508, EC 3.1.3.7). Catalysed by 3'(2'), 5'-bisphosphate nucleotidase: cysQ (FH971_13070), cysQ (FH971_19070).
- sn-Glycerol 3-phosphate <=> Glycerone phosphate. sn-Glycerol 3-phosphate + NAD+ <=> Glycerone phosphate + NADH + H+ (R00842, EC 1.1.1.94). Catalysed by glycerol-3-phosphate dehydrogenase (NAD(P)+): gpsA (FH971_19650).
- sn-Glycerol 3-phosphate <=> Glycerone phosphate. sn-Glycerol 3-phosphate + NADP+ <=> Glycerone phosphate + NADPH + H+ (R00844, EC 1.1.1.94). Catalysed by glycerol-3-phosphate dehydrogenase (NAD(P)+): gpsA.
- sn-Glycerol 3-phosphate <=> Glycerol. ATP + Glycerol <=> ADP + sn-Glycerol 3-phosphate (R00847, EC 2.7.1.30). Catalysed by glycerol kinase: glpK (FH971_00570).
- sn-Glycerol 3-phosphate <=> 1-Acyl-sn-glycerol 3-phosphate. Acyl phosphate + sn-Glycerol 3-phosphate <=> 1-Acyl-sn-glycerol 3-phosphate + Orthophosphate (R12241, EC 2.3.1.275). Catalysed by acyl phosphate:glycerol-3-phosphate acyltransferase: plsY (FH971_04830).
- 1-Organyl-2-lyso-sn-glycero-3-phosphocholine <=> 1-Radyl-2-acyl-sn-glycero-3-phosphocholine. 1-Radyl-2-acyl-sn-glycero-3-phosphocholine + H2O <=> 1-Organyl-2-lyso-sn-glycero-3-phosphocholine + Carboxylate (R07387, EC 3.1.1.4). Catalysed by phospholipase A1/A2: FH971_03390.
- 1,2-Diacyl-sn-glycerol <=> Phosphatidate. ATP + 1,2-Diacyl-sn-glycerol <=> ADP + Phosphatidate (R02240, EC 2.7.1.107). Catalysed by diacylglycerol kinase (ATP): FH971_01100, FH971_12145.
- 1-Aminocyclopropane-1-carboxylate <=> 2-Oxobutanoate. 1-Aminocyclopropane-1-carboxylate + H2O <=> 2-Oxobutanoate + Ammonia (R00997, EC 3.5.99.7). Catalysed by 1-aminocyclopropane-1-carboxylate deaminase: FH971_11595.
- 4-Deoxy-L-threo-hex-4-enopyranuronate <=> 5-Dehydro-4-deoxy-D-glucuronate (R13196, EC 4.2.99.25). Catalysed by unsaturated pyranuronate lyase: FH971_04065.
